Pathway: Pyrimidine metabolism - Citrobacter amalonaticus FDAARGOS_165
KEGG pathway caf00240
Organism: Citrobacter amalonaticus FDAARGOS_165 (Prokaryotes > Bacteria > Enterobacteria > Citrobacter)
Derived from the reference map by orthology, which does not show that the pathway is active here.
Class: Metabolism > Nucleotide metabolism

De novo pyrimidine biosynthesis, glutamine (+ PRPP) => UMP (module M00051, complete in this genome)
(1) L-Glutamine => Carbamoyl phosphate. 2 ATP + L-Glutamine + HCO3- + H2O <=> 2 ADP + Orthophosphate + L-Glutamate + Carbamoyl phosphate (R00575, EC 6.3.5.5). Catalysed by carbamoyl-phosphate synthase large subunit: carB (AL524_22285); carbamoyl-phosphate synthase small subunit: AL524_22290.
(2) Carbamoyl phosphate => N-Carbamoyl-L-aspartate. Carbamoyl phosphate + L-Aspartate <=> Orthophosphate + N-Carbamoyl-L-aspartate (R01397, EC 2.1.3.2). Catalysed by aspartate carbamoyltransferase catalytic subunit: AL524_06260; aspartate carbamoyltransferase regulatory subunit: AL524_06255.
(3) N-Carbamoyl-L-aspartate <=> (S)-Dihydroorotate. (S)-Dihydroorotate + H2O <=> N-Carbamoyl-L-aspartate (R01993, EC 3.5.2.3). Catalysed by dihydroorotase: AL524_17045, AL524_06180.
(4) (S)-Dihydroorotate <=> Orotate. (S)-Dihydroorotate + Quinone <=> Orotate + Hydroquinone (R01868, EC 1.3.5.2). Catalysed by dihydroorotate dehydrogenase: AL524_17905.
(5) Orotate + 5-Phospho-alpha-D-ribose 1-diphosphate <=> Orotidine 5'-phosphate. Orotidine 5'-phosphate + Diphosphate <=> Orotate + 5-Phospho-alpha-D-ribose 1-diphosphate (R01870, EC 2.4.2.10). Catalysed by orotate phosphoribosyltransferase: AL524_02435.
(6) Orotidine 5'-phosphate => UMP. Orotidine 5'-phosphate <=> UMP + CO2 (R00965, EC 4.1.1.23). Catalysed by orotidine-5'-phosphate decarboxylase: AL524_14250.

Pyrimidine deoxyribonucleotide biosynthesis, UDP => dTTP (module M00938, complete in this genome)
(1) UDP => dUDP. dUDP + Thioredoxin disulfide + H2O <=> Thioredoxin + UDP (R02018, EC 1.17.4.1). Catalysed by ribonucleoside-diphosphate reductase alpha chain: AL524_08510, AL524_10920; ribonucleoside-diphosphate reductase beta chain: nrdF (AL524_08505), AL524_10915.
(2) dUDP <=> dUTP. ATP + dUDP <=> ADP + dUTP (R02331, EC 2.7.4.6). Catalysed by nucleoside-diphosphate kinase: AL524_09545.
(3) dUTP => dUMP. dUTP + H2O <=> dUMP + Diphosphate (R02100, EC 3.6.1.23). Catalysed by dUTP diphosphatase: AL524_02425.
(4) dUMP => dTMP. dUMP + 5,10-Methylenetetrahydrofolate <=> Dihydrofolate + dTMP (R02101, EC 2.1.1.45). Catalysed by thymidylate synthase: AL524_12555, AL524_07650.
(5) dTMP => dTDP. ATP + dTMP <=> ADP + dTDP (R02094, EC 2.7.4.9). Catalysed by dTMP kinase: AL524_16860.
(6) dTDP <=> dTTP. ATP + dTDP <=> ADP + dTTP (R02093, EC 2.7.4.6). Catalysed by nucleoside-diphosphate kinase: AL524_09545.

Pyrimidine ribonucleotide biosynthesis, UMP => UDP/UTP,CDP/CTP (module M00052, complete in this genome)
(1) UMP <=> UDP. ATP + UMP <=> ADP + UDP (R00158, EC 2.7.4.22). Catalysed by uridylate kinase: AL524_21610.
(2) UDP <=> UTP. ATP + UDP <=> ADP + UTP (R00156, EC 2.7.4.6). Catalysed by nucleoside-diphosphate kinase: AL524_09545.
(3) UTP => CTP. ATP + UTP + Ammonia <=> ADP + Orthophosphate + CTP (R00571, EC 6.3.4.2). Catalysed by CTP synthase: pyrG (AL524_07890). Alternatively: ATP + UTP + L-Glutamine + H2O <=> ADP + Orthophosphate + CTP + L-Glutamate (R00573, EC 6.3.4.2). Catalysed by CTP synthase: pyrG.
(4) CTP <=> CDP. ATP + CDP <=> ADP + CTP (R00570, EC 2.7.4.6). Catalysed by nucleoside-diphosphate kinase: AL524_09545.

Deoxyribonucleotide biosynthesis, ADP/GDP/CDP/UDP => dATP/dGTP/dCTP/dUTP (module M00053, complete in this genome)
(1) ADP => dADP. dADP + Thioredoxin disulfide + H2O <=> Thioredoxin + ADP (R02017, EC 1.17.4.1). Catalysed by ribonucleoside-diphosphate reductase alpha chain: AL524_08510, AL524_10920; ribonucleoside-diphosphate reductase beta chain: nrdF, AL524_10915.
(2) dADP => dATP. ATP + dADP <=> ADP + dATP (R01137, EC 2.7.4.6). Catalysed by nucleoside-diphosphate kinase: AL524_09545.
(3) New starting compound: GDP => dGDP. dGDP + Thioredoxin disulfide + H2O <=> GDP + Thioredoxin (R02019, EC 1.17.4.1). Catalysed by ribonucleoside-diphosphate reductase alpha chain: AL524_08510, AL524_10920; ribonucleoside-diphosphate reductase beta chain: nrdF, AL524_10915.
(4) dGDP => dGTP. ATP + dGDP <=> ADP + dGTP (R01857, EC 2.7.4.6). Catalysed by nucleoside-diphosphate kinase: AL524_09545.
(5) New starting compound: CDP => dCDP. dCDP + Thioredoxin disulfide + H2O <=> Thioredoxin + CDP (R02024, EC 1.17.4.1). Catalysed by ribonucleoside-diphosphate reductase alpha chain: AL524_08510, AL524_10920; ribonucleoside-diphosphate reductase beta chain: nrdF, AL524_10915.
(6) dCDP <=> dCTP. ATP + dCDP <=> ADP + dCTP (R02326, EC 2.7.4.6). Catalysed by nucleoside-diphosphate kinase: AL524_09545.
(7) New starting compound: UDP => dUDP. Reaction R02018 (AL524_08510, AL524_10920, nrdF, AL524_10915), as in step 1 of module M00938.
(8) dUDP <=> dUTP. Reaction R02331 (AL524_09545), as in step 2 of module M00938.

Further reactions
Uracil <=> 5,6-Dihydrouracil. 5,6-Dihydrouracil + NAD+ <=> Uracil + NADH + H+ (R00977, EC 1.3.1.1). Catalysed by dihydropyrimidine dehydrogenase (NAD+) subunit PreA: AL524_10300.
5,6-Dihydrouracil <=> 3-Ureidopropionate. 5,6-Dihydrouracil + H2O <=> 3-Ureidopropionate (R02269, EC 3.5.2.2). Catalysed by dihydropyrimidinase: hydA (AL524_07155).
Thymine <=> (R)-5,6-Dihydrothymine. (R)-5,6-Dihydrothymine + NAD+ <=> Thymine + NADH + H+ (R11026, EC 1.3.1.1). Catalysed by dihydropyrimidine dehydrogenase (NAD+) subunit PreA: AL524_10300.
(R)-5,6-Dihydrothymine <=> (R)-3-Ureidoisobutyrate. (R)-5,6-Dihydrothymine + H2O <=> (R)-3-Ureidoisobutyrate (R03055, EC 3.5.2.2). Catalysed by dihydropyrimidinase: hydA.
3-Oxopropanoate => 3-Hydroxypropanoate. 3-Hydroxypropanoate + NADP+ <=> 3-Oxopropanoate + NADPH + H+ (R09289, EC 1.1.1.-). Catalysed by 3-hydroxy acid dehydrogenase / malonic semialdehyde reductase: AL524_15480.
Uracil => UMP. UMP + Diphosphate <=> Uracil + 5-Phospho-alpha-D-ribose 1-diphosphate (R00966, EC 2.4.2.9). Catalysed by uracil phosphoribosyltransferase: AL524_09655.
UMP => Uridine. UMP + H2O <=> Uridine + Orthophosphate (R00963, EC 3.1.3.5, 3.1.3.-). Catalysed by 5'-nucleotidase: AL524_19320; 5'/3'-nucleotidase: AL524_08050; pyrimidine 5'-nucleotidase: AL524_06870; 5'-nucleotidase / UDP-sugar diphosphatase: ushA (AL524_20485).
Uridine => UMP. ATP + Uridine <=> ADP + UMP (R00964, EC 2.7.1.48). Catalysed by uridine kinase: AL524_11590.
Uracil <=> Pseudouridine 5'-phosphate. Uracil + D-Ribose 5-phosphate <=> Pseudouridine 5'-phosphate + H2O (R01055, EC 4.2.1.70). Catalysed by pseudouridylate synthase: AL524_11260.
UMP => Uracil. UMP + H2O <=> Uracil + D-Ribose 5-phosphate (R12955, EC 3.2.2.10). Catalysed by pyrimidine/purine-5'-nucleotide nucleosidase: AL524_07820.
Uridine => UMP. UTP + Uridine <=> UDP + UMP (R00967). Catalysed by uridine kinase: AL524_11590.
Uridine => UMP. GTP + Uridine <=> GDP + UMP (R00968, EC 2.7.1.48). Catalysed by uridine kinase: AL524_11590.
Uridine => UMP. ITP + Uridine <=> IDP + UMP (R00970). Catalysed by uridine kinase: AL524_11590.
Uridine => Uracil. Uridine + H2O <=> Uracil + D-Ribose (R01080, EC 3.2.2.3, 3.2.2.8). Catalysed by pyrimidine-specific ribonucleoside hydrolase: AL524_19415; non-specific riboncleoside hydrolase: AL524_22340.
Uridine <=> Uracil. Uridine + Orthophosphate <=> Uracil + alpha-D-Ribose 1-phosphate (R01876, EC 2.4.2.2, 2.4.2.3). Catalysed by uridine phosphorylase: AL524_03615; purine/pyrimidine-nucleoside phosphorylase: AL524_21020.
Uridine => UMP. dGTP + Uridine <=> dGDP + UMP (R01880). Catalysed by uridine kinase: AL524_11590.
Uridine => UMP. dTTP + Uridine <=> dTDP + UMP (R02097). Catalysed by uridine kinase: AL524_11590.
Uridine => UMP. dCTP + Uridine <=> dCDP + UMP (R02327). Catalysed by uridine kinase: AL524_11590.
Uridine => UMP. dUTP + Uridine <=> dUDP + UMP (R02332). Catalysed by uridine kinase: AL524_11590.
dUMP => dUDP. ATP + dUMP <=> ADP + dUDP (R02098, EC 2.7.4.9). Catalysed by dTMP kinase: AL524_16860.
dUMP => Deoxyuridine. dUMP + H2O <=> Deoxyuridine + Orthophosphate (R02102, EC 3.1.3.5, 3.1.3.89, 3.1.3.-). Catalysed by 5'-nucleotidase: AL524_19320; 5'/3'-nucleotidase: AL524_08050; 5'-nucleotidase: AL524_07455; 5'-deoxynucleotidase: AL524_10665; pyrimidine 5'-nucleotidase: AL524_06870; 5'-nucleotidase / UDP-sugar diphosphatase: ushA.
Deoxyuridine => dUMP. ATP + Deoxyuridine <=> ADP + dUMP (R02099, EC 2.7.1.21). Catalysed by thymidine kinase: AL524_14040.
Deoxyuridine <=> Uracil. Deoxyuridine + Orthophosphate <=> Uracil + 2-Deoxy-D-ribose 1-phosphate (R02484, EC 2.4.2.3, 2.4.2.4). Catalysed by uridine phosphorylase: AL524_03615; thymidine phosphorylase: deoA (AL524_06910).
dTMP => Thymidine. dTMP + H2O <=> Thymidine + Orthophosphate (R01569, EC 3.1.3.5, 3.1.3.89, 3.1.3.-). Catalysed by 5'-nucleotidase: AL524_19320; 5'/3'-nucleotidase: AL524_08050; 5'-nucleotidase: AL524_07455; 5'-deoxynucleotidase: AL524_10665; pyrimidine 5'-nucleotidase: AL524_06870; 5'-nucleotidase / UDP-sugar diphosphatase: ushA.
Thymidine => dTMP. ATP + Thymidine <=> ADP + dTMP (R01567, EC 2.7.1.21). Catalysed by thymidine kinase: AL524_14040.
dTMP => Thymine. dTMP + H2O <=> Thymine + 2-Deoxy-D-ribose 1-phosphate (R12956, EC 3.2.2.10). Catalysed by pyrimidine/purine-5'-nucleotide nucleosidase: AL524_07820.
Thymidine <=> Thymine + 2-Deoxy-D-ribose 1-phosphate. Thymidine + Orthophosphate <=> Thymine + 2-Deoxy-D-ribose 1-phosphate (R01570, EC 2.4.2.2, 2.4.2.4). Catalysed by thymidine phosphorylase: deoA; purine/pyrimidine-nucleoside phosphorylase: AL524_21020.
dTTP => dTMP. dTTP + H2O <=> dTMP + Diphosphate (R11323, EC 3.6.1.9, 3.6.1.-). Catalysed by nucleoside triphosphate diphosphatase: AL524_07885; nucleoside triphosphate pyrophosphatase: AL524_00500.
UTP => UMP. UTP + H2O <=> UMP + Diphosphate (R00662, EC 3.6.1.9, 3.6.1.-). Catalysed by nucleoside triphosphate diphosphatase: AL524_07885; nucleoside triphosphate pyrophosphatase: AL524_00500; UTP pyrophosphatase: AL524_23405.
UTP => dUTP. UTP + Formate <=> dUTP + CO2 + H2O (R11635, EC 1.1.98.6). Catalysed by ribonucleoside-triphosphate reductase (formate): AL524_06205.
CTP => CMP. CTP + H2O <=> CMP + Diphosphate (R00515, EC 3.6.1.65, 3.6.1.9, 3.6.1.-). Catalysed by nucleoside triphosphate diphosphatase: AL524_07885; nucleoside triphosphate pyrophosphatase: AL524_00500; (d)CTP diphosphatase: AL524_16450.
CMP => Cytosine. CMP + H2O <=> Cytosine + D-Ribose 5-phosphate (R00510, EC 3.2.2.10). Catalysed by pyrimidine/purine-5'-nucleotide nucleosidase: AL524_07820.
Cytosine <=> Cytidine. Cytidine + Orthophosphate <=> Cytosine + alpha-D-Ribose 1-phosphate (R02296, EC 2.4.2.2). Catalysed by purine/pyrimidine-nucleoside phosphorylase: AL524_21020.
Cytidine => CMP. ATP + Cytidine <=> ADP + CMP (R00513, EC 2.7.1.48). Catalysed by uridine kinase: AL524_11590.
CMP => Cytidine. CMP + H2O <=> Cytidine + Orthophosphate (R00511, EC 3.1.3.5, 3.1.3.-). Catalysed by 5'-nucleotidase: AL524_19320; 5'/3'-nucleotidase: AL524_08050; pyrimidine 5'-nucleotidase: AL524_06870; 5'-nucleotidase / UDP-sugar diphosphatase: ushA.
Cytidine => CMP. UTP + Cytidine <=> UDP + CMP (R00516). Catalysed by uridine kinase: AL524_11590.
CMP <=> CDP. ATP + CMP <=> ADP + CDP (R00512, EC 2.7.4.25). Catalysed by CMP/dCMP kinase: AL524_18045.
dCTP => dCMP. dCTP + H2O <=> dCMP + Diphosphate (R01668, EC 3.6.1.65). Catalysed by (d)CTP diphosphatase: AL524_16450.
dCMP => Deoxycytidine. dCMP + H2O <=> Deoxycytidine + Orthophosphate (R01664, EC 3.1.3.5, 3.1.3.89, 3.1.3.-). Catalysed by 5'-nucleotidase: AL524_19320; 5'/3'-nucleotidase: AL524_08050; 5'-nucleotidase: AL524_07455; 5'-deoxynucleotidase: AL524_10665; pyrimidine 5'-nucleotidase: AL524_06870; 5'-nucleotidase / UDP-sugar diphosphatase: ushA.
dCMP <=> dCDP. ATP + dCMP <=> ADP + dCDP (R01665, EC 2.7.4.25). Catalysed by CMP/dCMP kinase: AL524_18045.
2'-Deoxy-5-hydroxymethylcytidine-5'-diphosphate => 2'-Deoxy-5-hydroxymethylcytidine-5'-triphosphate. 2'-Deoxy-5-hydroxymethylcytidine-5'-diphosphate + ATP <=> 2'-Deoxy-5-hydroxymethylcytidine-5'-triphosphate + ADP (R00139, EC 2.7.4.6). Catalysed by nucleoside-diphosphate kinase: AL524_09545.
Deoxycytidine => Deoxyuridine. Deoxycytidine + H2O <=> Deoxyuridine + Ammonia (R02485, EC 3.5.4.5). Catalysed by cytidine deaminase: AL524_11345.
dCTP => dUTP. dCTP + H2O <=> dUTP + Ammonia (R02325, EC 3.5.4.13). Catalysed by dCTP deaminase: AL524_11595.
Cytidine => CMP. GTP + Cytidine <=> GDP + CMP (R00517, EC 2.7.1.48). Catalysed by uridine kinase: AL524_11590.
Cytidine => CMP. dATP + Cytidine <=> dADP + CMP (R01548). Catalysed by uridine kinase: AL524_11590.
Cytidine => Uridine. Cytidine + H2O <=> Uridine + Ammonia (R01878, EC 3.5.4.5). Catalysed by cytidine deaminase: AL524_11345.
Cytidine => CMP. dGTP + Cytidine <=> dGDP + CMP (R02091). Catalysed by uridine kinase: AL524_11590.
Cytidine => Cytosine. Cytidine + H2O <=> Cytosine + D-Ribose (R02137, EC 3.2.2.8). Catalysed by pyrimidine-specific ribonucleoside hydrolase: AL524_19415; non-specific riboncleoside hydrolase: AL524_22340.
Cytidine => CMP. dCTP + Cytidine <=> dCDP + CMP (R02371). Catalysed by uridine kinase: AL524_11590.
Cytidine => CMP. dUTP + Cytidine <=> dUDP + CMP (R02372). Catalysed by uridine kinase: AL524_11590.
CTP => dCTP. CTP + Formate <=> dCTP + CO2 + H2O (R11636, EC 1.1.98.6). Catalysed by ribonucleoside-triphosphate reductase (formate): AL524_06205.
Pseudouridine => Pseudouridine 5'-phosphate. ATP + Pseudouridine <=> ADP + Pseudouridine 5'-phosphate (R03315, EC 2.7.1.83). Catalysed by pseudouridine kinase: AL524_11255.
2',3'-Cyclic UMP => 3'-UMP. 2',3'-Cyclic UMP + H2O <=> 3'-UMP (R03538, EC 3.1.4.16). Catalysed by 2',3'-cyclic-nucleotide 2'-phosphodiesterase / 3'-nucleotidase: cpdB (AL524_06020).
3'-UMP => Uridine. 3'-UMP + H2O <=> Uridine + Orthophosphate (R01877, EC 3.1.3.6). Catalysed by 2',3'-cyclic-nucleotide 2'-phosphodiesterase / 3'-nucleotidase: cpdB; 5'/3'-nucleotidase: AL524_08050.
2',3'-Cyclic CMP => 3'-CMP. 2',3'-Cyclic CMP + H2O <=> 3'-CMP (R03929, EC 3.1.4.16). Catalysed by 2',3'-cyclic-nucleotide 2'-phosphodiesterase / 3'-nucleotidase: cpdB.
3'-CMP => Cytidine. 3'-CMP + H2O <=> Cytidine + Orthophosphate (R02370, EC 3.1.3.6). Catalysed by 2',3'-cyclic-nucleotide 2'-phosphodiesterase / 3'-nucleotidase: cpdB; 5'/3'-nucleotidase: AL524_08050.

Compounds on the reference map, across all species
UDP; DNA; RNA; CMP; CTP; L-Glutamine; UTP; Urea; beta-Alanine; UMP; Uracil; CDP; 5-Phospho-alpha-D-ribose 1-diphosphate; Carbamoyl phosphate; Thymine; Thymidine; 3-Oxopropanoate; dCMP; Orotate; Uridine; (S)-Dihydroorotate; dTDP; dTMP; dUMP; Cytosine; Malonate; 5,6-Dihydrouracil; N-Carbamoyl-L-aspartate; dCTP; dTTP; dUTP; Cytidine; Deoxyuridine; 2-Deoxy-D-ribose 1-phosphate; dCDP; Barbiturate; Deoxycytidine; 3',5'-Cyclic CMP; 3-Hydroxypropanoate; Orotidine 5'-phosphate; Pseudouridine 5'-phosphate; (R)-3-Amino-2-methylpropanoate; dUDP; 3'-UMP; Carbamate; Pseudouridine; Methylmalonate; 2',3'-Cyclic CMP; 2',3'-Cyclic UMP; 5-Methylcytosine; 3-Ureidopropionate; 5-Hydroxymethyldeoxycytidylate; 5-Methylbarbiturate; 3'-CMP; P1,P4-Bis(5'-uridyl) tetraphosphate; 2'-Deoxy-5-hydroxymethylcytidine-5'-diphosphate; 2'-Deoxy-5-hydroxymethylcytidine-5'-triphosphate; 3-Oxo-3-ureidopropanoate; (Z)-3-Ureidoacrylate peracid; (Z)-3-Peroxyaminoacrylate; Aminoacrylate; Ureidoacrylate; 3-Oxo-3-ureidoisobutyrate; (R)-5,6-Dihydrothymine; (R)-3-Ureidoisobutyrate; 3',5'-Cyclic UMP

Modules complete in this genome
De novo pyrimidine biosynthesis, glutamine (+ PRPP) => UMP (M00051)
Pyrimidine ribonucleotide biosynthesis, UMP => UDP/UTP,CDP/CTP (M00052)
Deoxyribonucleotide biosynthesis, ADP/GDP/CDP/UDP => dATP/dGTP/dCTP/dUTP (M00053)
Pyrimidine deoxyribonucleotide biosynthesis, UDP => dTTP (M00938)

Related pathways
Pentose phosphate pathway; Arginine biosynthesis; Alanine, aspartate and glutamate metabolism; Valine, leucine and isoleucine degradation; beta-Alanine metabolism
